One subsystem of Model Exported from COBRA Toolbox (emilpaulitz/PCM), a genome-scale metabolic model of an organism or community that the file does not name: 9 reactions and 6 genes.

reaction | equation | compartment | EC | gene rule | PMID
FGAM_L-glutamate amido-ligase | H2O, water + Adenosine 5-triphosphate + Glutamine + 5-phosphoribosyl-formylglycinamide + 713.944 prot_G00403 => Adenosine 5-diphosphate + Orthophosphate + Glutamate + H+, proton + 5-phosphoribosyl-N-formyl glycineamidine | chloroplast | 6.3.5.3 | ATBla_1_1G66410 | -
5-phosphoribosylamine:diphosphate phospho-alpha-D-ribosyltransferase (glutamate-amidating) | Diphosphate, Pyrophosphate + Glutamate + 5-phospho-beta-D-ribosylaminium + 0.00689036 prot_G00526 => H2O, water + Glutamine + 5-Phosphoribosyl 1-pyrophosphate | chloroplast | 2.4.2.14 | ATBla_1_2G16860 | -
5-phosphoribosylamine:diphosphate phospho-alpha-D-ribosyltransferase (glutamate-amidating) (reversible) | H2O, water + Glutamine + 5-Phosphoribosyl 1-pyrophosphate + 0.00689036 prot_G00526 => Diphosphate, Pyrophosphate + Glutamate + 5-phospho-beta-D-ribosylaminium | chloroplast | 2.4.2.14 | ATBla_1_2G16860 | -
5-phosphoribosylamine:diphosphate phospho-alpha-D-ribosyltransferase (glutamate-amidating) | Diphosphate, Pyrophosphate + Glutamate + 5-phospho-beta-D-ribosylaminium + 0.00679554 prot_G01041 => H2O, water + Glutamine + 5-Phosphoribosyl 1-pyrophosphate | chloroplast | 2.4.2.14 | ATBla_1_4G41720 | -
5-phosphoribosylamine:diphosphate phospho-alpha-D-ribosyltransferase (glutamate-amidating) (reversible) | H2O, water + Glutamine + 5-Phosphoribosyl 1-pyrophosphate + 0.00679554 prot_G01041 => Diphosphate, Pyrophosphate + Glutamate + 5-phospho-beta-D-ribosylaminium | chloroplast | 2.4.2.14 | ATBla_1_4G41720 | -
5-phosphoribosylamine:diphosphate phospho-alpha-D-ribosyltransferase (glutamate-amidating) | Diphosphate, Pyrophosphate + Glutamate + 5-phospho-beta-D-ribosylaminium + 0.00623544 prot_G01122 => H2O, water + Glutamine + 5-Phosphoribosyl 1-pyrophosphate | chloroplast | 2.4.2.14 | ATBla_1_4G45740 | -
5-phosphoribosylamine:diphosphate phospho-alpha-D-ribosyltransferase (glutamate-amidating) (reversible) | H2O, water + Glutamine + 5-Phosphoribosyl 1-pyrophosphate + 0.00623544 prot_G01122 => Diphosphate, Pyrophosphate + Glutamate + 5-phospho-beta-D-ribosylaminium | chloroplast | 2.4.2.14 | ATBla_1_4G45740 | -
PRAM_GAR lygase | Adenosine 5-triphosphate + Glycine + 5-phospho-beta-D-ribosylaminium + 1.86004 prot_G00409 => Adenosine 5-diphosphate + Orthophosphate + H+, proton + 5-phosphoribosylglycineamide | chloroplast | 6.3.4.13 | ATBla_1_1G18740 | -
2-Formamido-5-phospo-ribosyl acetamide cyclo-ligase | Adenosine 5-triphosphate + 5-phosphoribosyl-N-formyl glycineamidine + 2.395 prot_G00813 => Adenosine 5-diphosphate + Orthophosphate + H+, proton + 5-Aminoimidazole ribonucleotide | chloroplast | 6.3.3.1 | ATBla_1_3G50590 | -

Genes: ATBla_1_1G66410, ATBla_1_3G50590, ATBla_1_1G18740, ATBla_1_2G16860, ATBla_1_4G41720, ATBla_1_4G45740

Subsystem: MetaCyc:5-aminoimidazole ribonucleotide biosynthesis I